2702.442 (emmamglass/bacterialvaginosis_interactions): genome-scale metabolic model of Gardnerella vaginalis
File 2702.442.sbml in the GitHub repository emmamglass/bacterialvaginosis_interactions.

The model has 825 reactions, 903 metabolites and 423 genes. Metabolites by compartment: cytosol 793, extracellular 110.
The model file names no subsystems; reactions are grouped by the subsystem or pathway that their identifiers have in BiGG, VMH, KEGG or MetaCyc, so a group may be only a fragment of its pathway.

Subsystems (reactions, genes):
- Exchange and demand reactions: 111, 0
- Reactions with no subsystem: 88, 50
- Transport: 63, 0
- Purine metabolism: 60, 51
- Pyrimidine metabolism: 34, 33
- Fatty acid biosynthesis: 33, 5
- Metabolism of xenobiotics by cytochrome P450: 20, 2
- Glycolysis / Gluconeogenesis: 18, 30
- Pentose phosphate pathway: 17, 24
- Cysteine and methionine metabolism: 15, 16
- Arginine and proline metabolism: 15, 12
- Phenylalanine, tyrosine and tryptophan biosynthesis: 14, 14
- One carbon pool by folate: 14, 9
- Amino sugar and nucleotide sugar metabolism: 13, 11
- Glycine, serine and threonine metabolism: 13, 13
- Starch and sucrose metabolism: 13, 20
- Nicotinate and nicotinamide metabolism: 12, 13
- Porphyrin and chlorophyll metabolism: 11, 12
- Biosynthesis of unsaturated fatty acids: 10, 1
- Terpenoid backbone biosynthesis: 9, 6
- Alanine, aspartate and glutamate metabolism: 9, 13
- Pantothenate and CoA biosynthesis: 9, 6
- Peptidoglycan biosynthesis: 8, 6
- Folate biosynthesis: 8, 5
- Thiamine metabolism: 8, 7
- Glycerophospholipid metabolism: 7, 6
- Galactose metabolism: 7, 20
- Fructose and mannose metabolism: 7, 7
- Pentose and glucuronate interconversions: 7, 7
- Ubiquinone and other terpenoid-quinone biosynthesis: 7, 4
- Phenylalanine metabolism: 6, 10
- Sphingolipid metabolism: 6, 7
- Streptomycin biosynthesis: 6, 11
- Glycerolipid metabolism: 6, 7
- Drug metabolism - other enzymes: 6, 5
- Propanoate metabolism: 5, 6
- Tyrosine metabolism: 5, 5
- Selenocompound metabolism: 4, 11
- Valine, leucine and isoleucine degradation: 4, 3
- Primary bile acid biosynthesis: 4, 1
- Pyruvate metabolism: 4, 4
- Riboflavin metabolism: 4, 3
- Aminobenzoate degradation: 4, 5
- Drug metabolism - cytochrome P450: 4, 2
- Lysine biosynthesis: 3, 5
- Nitrogen metabolism: 3, 5
- Carbon fixation in photosynthetic organisms: 3, 4
- Methane metabolism: 3, 3
- Glyoxylate and dicarboxylate metabolism: 3, 4
- Taurine and hypotaurine metabolism: 3, 2
- Vitamin B6 metabolism: 3, 2
- Valine, leucine and isoleucine biosynthesis: 3, 3
- D-Glutamine and D-glutamate metabolism: 3, 4
- Glutathione metabolism: 2, 1
- Cyanoamino acid metabolism: 2, 2
- Fatty Acid Degradation: 2, 3
- Fatty acid elongation: 2, 2
- Butanoate metabolism: 2, 2
- Biotin metabolism: 2, 2
- D-Alanine metabolism: 2, 4
- Chloroalkane and chloroalkene degradation: 2, 3
- Naphthalene degradation: 2, 2
- Citrate cycle (TCA cycle): 2, 3
- Histidine metabolism: 2, 2
- Aminoacyl-tRNA biosynthesis: 2, 4
- Tryptophan metabolism: 2, 3
- Inositol phosphate metabolism: 2, 1
- Carotenoid biosynthesis: 2, 0
- hypotaurine degradation: 2, 0
- pyoverdine I biosynthesis: 2, 0
- archaetidylserine and archaetidylethanolamine biosynthesis: 2, 0
- molybdenum cofactor biosynthesis: 1, 3
- enterobacterial common antigen biosynthesis: 1, 1
- lactose degradation II: 1, 4
- Phenylpropanoid biosynthesis: 1, 2
- Steroid hormone biosynthesis: 1, 1
- cyanate degradation: 1, 1
- Glycosphingolipid biosynthesis - ganglio series: 1, 2
- base-degraded thiamine salvage: 1, 1
- Styrene degradation: 1, 2
- Biosynthesis of ansamycins: 1, 2
- S-methyl-5'-thioadenosine degradation III: 1, 1
- Synthesis and degradation of ketone bodies: 1, 1
- Chlorocyclohexane and chlorobenzene degradation: 1, 1
- superpathway of seleno-compound metabolism: 1, 2
- Butirosin and neomycin biosynthesis: 1, 1
- phenazine-1-carboxylate biosynthesis: 1, 1
- Sulfur metabolism: 1, 1
- Ascorbate and aldarate metabolism: 1, 1
- Limonene and pinene degradation: 1, 1
- Caprolactam degradation: 1, 1
- glycerol degradation V: 1, 1
- ribose phosphorylation: 1, 1
- Retinol metabolism: 1, 1
- poly(ribitol phosphate) wall teichoic acid biosynthesis I (B. subtilis): 1, 0
- L-proline biosynthesis II (from arginine): 1, 0
- superpathway of ergosterol biosynthesis I: 1, 0
- cellulose degradation I (cellulosome): 1, 0
- indole-3-acetate degradation: 1, 0
- L-methionine biosynthesis IV (archaea): 1, 0
- fructoselysine and psicoselysine degradation: 1, 0
- assimilatory sulfate reduction II: 1, 0
- 1,3-propanediol biosynthesis (engineered): 1, 0
- iron reduction and absorption: 1, 0
- hydrogen production I: 1, 0

Biomass reaction Biomass Reaction: 0.4 Protein biosynthesis + 0.15 RNA transcription + 0.05 DNA replication + 0.05 Lipid + 0.2 Cell Wall polymer + 0.2 Cofactor Pool + 20 H2O + 20 ATP => Biomass + 20 ADP + 20 Phosphate